Cardiolipin Biosynthesis CL(18:0/22:5(7Z,10Z,13Z,16Z,19Z)/16:1(9Z)/22:5(4Z,7Z,10Z,13Z,16Z)) (SMP0028334, PW029211)

Organism: Homo sapiens
Category: Metabolic

Description
Cardiolipin (CL) is an important component of the inner mitochondrial membrane where it constitutes about 20% of the total lipid composition. It is essential for the optimal function of numerous enzymes that are involved in mitochondrial energy metabolism. (Wikipedia) Cardiolipin biosynthesis occurs mainly in the mitochondria, but there also exists an alternative synthesis route for CDP-diacylglycerol that takes place in the endoplasmic reticulum. This second route may supplement this pathway. All membrane-localized enzymes are coloured dark green in the image. First, dihydroxyacetone phosphate (or glycerone phosphate) from glycolysis is used by the cytosolic enzyme glycerol-3-phosphate dehydrogenase [NAD(+)] to synthesize sn-glycerol 3-phosphate. Second, the mitochondrial outer membrane enzyme glycerol-3-phosphate acyltransferase esterifies an acyl-group to the sn-1 position of sn-glycerol 3-phosphate to form 1-acyl-sn-glycerol 3-phosphate (lysophosphatidic acid or LPA). Third, the enzyme 1-acyl-sn-glycerol-3-phosphate acyltransferase converts LPA into phosphatidic acid (PA or 1,2-diacyl-sn-glycerol 3-phosphate) by esterifying an acyl-group to the sn-2 position of the glycerol backbone. PA is then transferred to the inner mitochondrial membrane to continue cardiolipin synthesis. Fourth, magnesium-dependent phosphatidate cytidylyltransferase catalyzes the conversion of PA into CDP-diacylglycerol. Fifth, CDP-diacylglycerol--glycerol-3-phosphate 3-phosphatidyltransferase synthesizes phosphatidylglycerophosphate (PGP). Sixth, phosphatidylglycerophosphatase and protein-tyrosine phosphatase dephosphorylates PGP to form phosphatidylglycerol (PG). Last, cardiolipin synthase catalyzes the synthesis of cardiolipin by transferring a phosphatidyl group from a second CDP-diacylglycerol to PG. It requires a divalent metal cation cofactor.

Reactions
1. NADH + Dihydroxyacetone phosphate + Hydrogen Ion => NAD + Glycerol 3-phosphate; catalyst: Glycerol-3-phosphate dehydrogenase [NAD(+)], cytoplasmic (GPD1)
2. Stearoyl-CoA + Glycerol 3-phosphate => Coenzyme A + LPA(18:0/0:0); catalyst: Glycerol-3-phosphate acyltransferase 1, mitochondrial (GPAM)
3. Clupanodonoyl-CoA + LPA(18:0/0:0) => Coenzyme A + PA(18:0/22:5(7Z,10Z,13Z,16Z,19Z)); catalyst: 1-acyl-sn-glycerol-3-phosphate acyltransferase epsilon (AGPAT5)
4. PA(18:0/22:5(7Z,10Z,13Z,16Z,19Z)) + Cytidine triphosphate => CDP-DG(18:0/22:5(7Z,10Z,13Z,16Z,19Z)) + Pyrophosphate; catalyst: Phosphatidate cytidylyltransferase 2 (CDS2); EC 2.7.7.41
5. CDP-DG(18:0/22:5(7Z,10Z,13Z,16Z,19Z)) + Glycerol 3-phosphate => Cytidine monophosphate + PGP(18:0/22:5(7Z,10Z,13Z,16Z,19Z)); catalyst: CDP-diacylglycerol--glycerol-3-phosphate 3-phosphatidyltransferase, mitochondrial (PGS1); EC 2.7.8.5
6. Water + PGP(18:0/22:5(7Z,10Z,13Z,16Z,19Z)) => PG(18:0/22:5(7Z,10Z,13Z,16Z,19Z)) + Phosphate; catalyst: Phosphatidylglycerophosphatase and protein-tyrosine phosphatase 1 (PTPMT1)
7. PG(18:0/22:5(7Z,10Z,13Z,16Z,19Z)) + CDP-DG(16:1(9Z)/22:5(4Z,7Z,10Z,13Z,16Z)) => Cytidine monophosphate + CL(18:0/22:5(7Z,10Z,13Z,16Z,19Z)/16:1(9Z)/22:5(4Z,7Z,10Z,13Z,16Z)); catalyst: Cardiolipin synthase (CRLS1)

Linked pathways
Glycolysis via Dihydroxyacetone phosphate

Proteins
Phosphatidate cytidylyltransferase 2 (CDS2, O95674); Cardiolipin synthase (CRLS1, Q9UJA2); CDP-diacylglycerol--glycerol-3-phosphate 3-phosphatidyltransferase, mitochondrial (PGS1, Q32NB8); Glycerol-3-phosphate acyltransferase 1, mitochondrial (GPAM, Q9HCL2); Glycerol-3-phosphate dehydrogenase [NAD(+)], cytoplasmic (GPD1, P21695); Phosphatidylglycerophosphatase and protein-tyrosine phosphatase 1 (PTPMT1, Q8WUK0); 1-acyl-sn-glycerol-3-phosphate acyltransferase epsilon (AGPAT5, Q9NUQ2)

Metabolites
CDP-DG(16:1(9Z)/22:5(4Z,7Z,10Z,13Z,16Z)); CDP-DG(18:0/22:5(7Z,10Z,13Z,16Z,19Z)); CL(18:0/22:5(7Z,10Z,13Z,16Z,19Z)/16:1(9Z)/22:5(4Z,7Z,10Z,13Z,16Z)); Clupanodonoyl-CoA; Coenzyme A; Cytidine monophosphate; Cytidine triphosphate; Dihydroxyacetone phosphate; Glycerol 3-phosphate; Hydrogen Ion; LPA(18:0/0:0); NAD; NADH; PA(18:0/22:5(7Z,10Z,13Z,16Z,19Z)); PG(18:0/22:5(7Z,10Z,13Z,16Z,19Z)); PGP(18:0/22:5(7Z,10Z,13Z,16Z,19Z)); Phosphate; Pyrophosphate; Stearoyl-CoA; Water

References
PMID 16678169, PMID 21173190, PMID 22409430, PMID 18238778, PMID 16460752, PMID 24549054, PMID 7772607, PMID 14702039, PMID 17974005